Cardiolipin Biosynthesis CL(22:5(4Z,7Z,10Z,13Z,16Z)/18:0/20:5(5Z,8Z,11Z,14Z,17Z)/14:0) (SMP0695585)

Organism: Rattus norvegicus
Category: Metabolite Pathway / Metabolic
Propagated by homology from S

Summary:
Cardiolipin (CL) is an important component of the inner mitochondrial membrane where it constitutes about 20% of the total lipid composition. It is essential for the optimal function of numerous enzymes that are involved in mitochondrial energy metabolism (Wikipedia). Cardiolipin biosynthesis occurs mainly in the mitochondria, but there also exists an alternative synthesis route for CDP-diacylglycerol that takes place in the endoplasmic reticulum. This second route may supplement this pathway. All membrane-localized enzymes are coloured dark green in the image. First, dihydroxyacetone phosphate (or glycerone phosphate) from glycolysis is used by the cytosolic enzyme glycerol-3-phosphate dehydrogenase [NAD(+)] to synthesize sn-glycerol 3-phosphate. Second, the mitochondrial outer membrane enzyme glycerol-3-phosphate acyltransferase esterifies an acyl-group to the sn-1 position of sn-glycerol 3-phosphate to form 1-acyl-sn-glycerol 3-phosphate (lysophosphatidic acid or LPA). Third, the enzyme 1-acyl-sn-glycerol-3-phosphate acyltransferase converts LPA into phosphatidic acid (PA or 1,2-diacyl-sn-glycerol 3-phosphate) by esterifying an acyl-group to the sn-2 position of the glycerol backbone. PA is then transferred to the inner mitochondrial membrane to continue cardiolipin synthesis. Fourth, magnesium-dependent phosphatidate cytidylyltransferase catalyzes the conversion of PA into CDP-diacylglycerol. Fifth, CDP-diacylglycerol--glycerol-3-phosphate 3-phosphatidyltransferase synthesizes phosphatidylglycerophosphate (PGP). Sixth, phosphatidylglycerophosphatase and protein-tyrosine phosphatase dephosphorylates PGP to form phosphatidylglycerol (PG). Last, cardiolipin synthase catalyzes the synthesis of cardiolipin by transferring a phosphatidyl group from a second CDP-diacylglycerol to PG. It requires a divalent metal cation cofactor.

References:
PMID 15057822, PMID 22673903, PMID 15489334, PMID 15632090